One subsystem of Path2Models BMID000000140524, a genome-scale metabolic model of Chitinophaga pinensis (strain ATCC 43595 / DSM 2588 / NCIB 11800 / UQM 2034): 2 reactions and 4 genes.
The model assigns no subsystems; reactions are grouped by the KEGG pathway of their KEGG reaction, so a group may be only a fragment of its pathway. Arrows are two-way because the pipeline did not curate directions.

1. Penicillin amidohydrolase, EC 3.5.1.11
   H2O + penicillin <=> 6-aminopenicillanic acid zwitterion + fatty acid anion  (intracellular)
   Genes: Cpin_2999

2. Penicillin hydrolase, EC 3.5.2.6
   H2O + penicillin <=> penicilloic acid  (intracellular)
   Genes: Cpin_0907 or Cpin_1435 or Cpin_6176

Genes: Cpin_2999, Cpin_0907, Cpin_1435, Cpin_6176

Subsystem: Penicillin and cephalosporin biosynthesis